A KEGG organism pathway
Organism: Streptomyces coeruleorubidus (Prokaryotes > Bacteria > Actinomycetota > Streptomyces)
Genes are placed on KEGG's reference pathway by orthology. The organism may not use every step.

Reaction sequence 1
Step 1: Pyruvate => (S)-2-Acetolactate. (S)-2-Acetolactate + CO2 <=> 2 Pyruvate (R00226, EC 2.2.1.6). Catalysed by acetolactate synthase I/II/III large subunit: CP976_16140, CP976_30405; acetolactate synthase I/III small subunit: ilvN (CP976_30410).
Step 2: (S)-2-Acetolactate <=> 3-Hydroxy-3-methyl-2-oxobutanoic acid (R05071, EC 1.1.1.86). Catalysed by ketol-acid reductoisomerase: CP976_04555, ilvC (CP976_30415).
Step 3: 3-Hydroxy-3-methyl-2-oxobutanoic acid => (R)-2,3-Dihydroxy-3-methylbutanoate. (R)-2,3-Dihydroxy-3-methylbutanoate + NADP+ <=> 3-Hydroxy-3-methyl-2-oxobutanoic acid + NADPH + H+ (R04440, EC 1.1.1.86). Catalysed by ketol-acid reductoisomerase: CP976_04555, ilvC.
* Alternative to steps 2-3: (S)-2-Acetolactate => (R)-2,3-Dihydroxy-3-methylbutanoate. (R)-2,3-Dihydroxy-3-methylbutanoate + NADP+ <=> (S)-2-Acetolactate + NADPH + H+ (R04439, EC 1.1.1.86). Catalysed by ketol-acid reductoisomerase: CP976_04555, ilvC.
Step 4: (R)-2,3-Dihydroxy-3-methylbutanoate => 3-Methyl-2-oxobutanoic acid. (R)-2,3-Dihydroxy-3-methylbutanoate <=> 3-Methyl-2-oxobutanoic acid + H2O (R04441, EC 4.2.1.9). Catalysed by dihydroxy-acid dehydratase: CP976_24650.
Step 5: 3-Methyl-2-oxobutanoic acid <=> L-Valine. L-Valine + 2-Oxoglutarate <=> 3-Methyl-2-oxobutanoic acid + L-Glutamate (R01214, EC 2.6.1.42). Catalysed by branched-chain amino acid aminotransferase: CP976_08730, CP976_30495.
Step 6: New starting compound: 2-Oxobutanoate => (S)-2-Aceto-2-hydroxybutanoate. Pyruvate + 2-Oxobutanoate <=> (S)-2-Aceto-2-hydroxybutanoate + CO2 (R08648, EC 2.2.1.6). Catalysed by acetolactate synthase I/II/III large subunit: CP976_16140, CP976_30405; acetolactate synthase I/III small subunit: ilvN.
Step 7: (S)-2-Aceto-2-hydroxybutanoate <=> (R)-3-Hydroxy-3-methyl-2-oxopentanoate (R05069, EC 1.1.1.86). Catalysed by ketol-acid reductoisomerase: CP976_04555, ilvC.
Step 8: (R)-3-Hydroxy-3-methyl-2-oxopentanoate => (R)-2,3-Dihydroxy-3-methylpentanoate. (R)-2,3-Dihydroxy-3-methylpentanoate + NADP+ <=> (R)-3-Hydroxy-3-methyl-2-oxopentanoate + NADPH + H+ (R05068, EC 1.1.1.86). Catalysed by ketol-acid reductoisomerase: CP976_04555, ilvC.
Step 9: (R)-2,3-Dihydroxy-3-methylpentanoate => (S)-3-Methyl-2-oxopentanoic acid. (R)-2,3-Dihydroxy-3-methylpentanoate <=> (S)-3-Methyl-2-oxopentanoic acid + H2O (R05070, EC 4.2.1.9). Catalysed by dihydroxy-acid dehydratase: CP976_24650.
Step 10: (S)-3-Methyl-2-oxopentanoic acid <=> L-Isoleucine. L-Isoleucine + 2-Oxoglutarate <=> (S)-3-Methyl-2-oxopentanoic acid + L-Glutamate (R02199, EC 2.6.1.42). Catalysed by branched-chain amino acid aminotransferase: CP976_08730, CP976_30495.

Reaction sequence 2
Step 1: Oxaloacetate + Acetyl-CoA => Citrate. Citrate + CoA <=> Acetyl-CoA + H2O + Oxaloacetate (R00351, EC 2.3.3.1). Catalysed by citrate synthase: CP976_15910, CP976_19610, CP976_31990, CP976_31995.
Step 2: Citrate => Isocitrate. Citrate <=> cis-Aconitate + H2O (R01325, EC 4.2.1.3). Catalysed by aconitate hydratase A / 2-methylisocitrate dehydratase: CP976_33060. Then: Isocitrate <=> cis-Aconitate + H2O (R01900, EC 4.2.1.3). Catalysed by aconitate hydratase A / 2-methylisocitrate dehydratase: CP976_33060. Alternatively: Citrate <=> Isocitrate (R01324, EC 4.2.1.3). Catalysed by aconitate hydratase A / 2-methylisocitrate dehydratase: CP976_33060.
Step 3: Isocitrate => 2-Oxoglutarate. Isocitrate + NADP+ <=> Oxalosuccinate + NADPH + H+ (R01899, EC 1.1.1.42). Catalysed by isocitrate dehydrogenase: CP976_37595. Then: Oxalosuccinate <=> 2-Oxoglutarate + CO2 (R00268, EC 1.1.1.42). Catalysed by isocitrate dehydrogenase: CP976_37595. Alternatively: Isocitrate + NADP+ <=> 2-Oxoglutarate + CO2 + NADPH + H+ (R00267, EC 1.1.1.42). Catalysed by isocitrate dehydrogenase: CP976_37595.

Reaction sequence 3
Step 1: L-Glutamate => N-Acetyl-L-glutamate. Acetyl-CoA + L-Glutamate <=> CoA + N-Acetyl-L-glutamate (R00259, EC 2.3.1.1). Catalysed by amino-acid N-acetyltransferase: CP976_24510; glutamate N-acetyltransferase / amino-acid N-acetyltransferase: argJ (CP976_08975); N-acetylglutamate synthase: CP976_28165.
Step 2: N-Acetyl-L-glutamate => N-Acetyl-L-glutamate 5-phosphate. ATP + N-Acetyl-L-glutamate <=> ADP + N-Acetyl-L-glutamate 5-phosphate (R02649, EC 2.7.2.8). Catalysed by acetylglutamate kinase: argB (CP976_08970), argB (CP976_37715).
Step 3: N-Acetyl-L-glutamate 5-phosphate => N-Acetyl-L-glutamate 5-semialdehyde. N-Acetyl-L-glutamate 5-semialdehyde + Orthophosphate + NADP+ <=> N-Acetyl-L-glutamate 5-phosphate + NADPH + H+ (R03443, EC 1.2.1.38). Catalysed by N-acetyl-gamma-glutamyl-phosphate reductase: CP976_08980.
Step 4: N-Acetyl-L-glutamate 5-semialdehyde => N-Acetylornithine. N-Acetylornithine + 2-Oxoglutarate <=> N-Acetyl-L-glutamate 5-semialdehyde + L-Glutamate (R02283, EC 2.6.1.11). Catalysed by acetylornithine/N-succinyldiaminopimelate aminotransferase: CP976_08965.
Step 5: N-Acetylornithine => L-Ornithine. N-Acetylornithine + L-Glutamate <=> L-Ornithine + N-Acetyl-L-glutamate (R02282, EC 2.3.1.35). Catalysed by glutamate N-acetyltransferase / amino-acid N-acetyltransferase: argJ.

Reaction sequence 4
Step 1: 3-Methyl-2-oxobutanoic acid + Acetyl-CoA => alpha-Isopropylmalate. alpha-Isopropylmalate + CoA <=> Acetyl-CoA + 3-Methyl-2-oxobutanoic acid + H2O (R01213, EC 2.3.3.13). Catalysed by 2-isopropylmalate synthase: leuA (CP976_14740), CP976_30520.
Step 2: alpha-Isopropylmalate => (2R,3S)-3-Isopropylmalate. alpha-Isopropylmalate <=> 2-Isopropylmaleate + H2O (R03968, EC 4.2.1.33). Catalysed by 3-isopropylmalate/(R)-2-methylmalate dehydratase large subunit: leuC (CP976_30700); 3-isopropylmalate/(R)-2-methylmalate dehydratase small subunit: leuD (CP976_30705). Then: (2R,3S)-3-Isopropylmalate <=> 2-Isopropylmaleate + H2O (R04001, EC 4.2.1.33). Catalysed by 3-isopropylmalate/(R)-2-methylmalate dehydratase large subunit: leuC; 3-isopropylmalate/(R)-2-methylmalate dehydratase small subunit: leuD.
Step 3: (2R,3S)-3-Isopropylmalate => 4-Methyl-2-oxopentanoate. (2R,3S)-3-Isopropylmalate + NAD+ <=> (2S)-2-Isopropyl-3-oxosuccinate + NADH + H+ (R04426, EC 1.1.1.85). Catalysed by 3-isopropylmalate dehydrogenase: CP976_30490. Then: 4-Methyl-2-oxopentanoate + CO2 <=> (2S)-2-Isopropyl-3-oxosuccinate (R01652). Non-enzymatic.

Reaction sequence 5
Step 1: L-Aspartate => 4-Phospho-L-aspartate. ATP + L-Aspartate <=> ADP + 4-Phospho-L-aspartate (R00480, EC 2.7.2.4). Catalysed by aspartate kinase: CP976_23715.
Step 2: 4-Phospho-L-aspartate => L-Aspartate 4-semialdehyde. L-Aspartate 4-semialdehyde + Orthophosphate + NADP+ <=> 4-Phospho-L-aspartate + NADPH + H+ (R02291, EC 1.2.1.11). Catalysed by aspartate-semialdehyde dehydrogenase: CP976_15485, CP976_23720.
Step 3: L-Aspartate 4-semialdehyde => L-2,4-Diaminobutanoate. L-Glutamate + L-Aspartate 4-semialdehyde <=> 2-Oxoglutarate + L-2,4-Diaminobutanoate (R06977, EC 2.6.1.76). Catalysed by diaminobutyrate-2-oxoglutarate transaminase: ectB (CP976_10595), CP976_31815.
Step 4: L-2,4-Diaminobutanoate => N(gamma)-Acetyldiaminobutyrate. L-2,4-Diaminobutanoate + Acetyl-CoA <=> N(gamma)-Acetyldiaminobutyrate + CoA (R06978, EC 2.3.1.178). Catalysed by L-2,4-diaminobutyric acid acetyltransferase: ectA (CP976_10590).
Step 5: N(gamma)-Acetyldiaminobutyrate => Ectoine. N(gamma)-Acetyldiaminobutyrate <=> H2O + Ectoine (R06979, EC 4.2.1.108). Catalysed by L-ectoine synthase: CP976_10600.

Reaction sequence 6 (genes listed for only part of it)
Step 1: Pyruvate => (R)-2-Methylmalate. Reaction R07399. No gene is listed for this step.
Step 2: (R)-2-Methylmalate => 2-Methylmaleate. (R)-2-Methylmalate <=> 2-Methylmaleate + H2O (R03896, EC 4.2.1.35). Catalysed by 3-isopropylmalate/(R)-2-methylmalate dehydratase large subunit: leuC; 3-isopropylmalate/(R)-2-methylmalate dehydratase small subunit: leuD.
Step 3: 2-Methylmaleate => D-erythro-3-Methylmalate. 2-Methylmaleate + H2O <=> D-erythro-3-Methylmalate (R03898, EC 4.2.1.35). Catalysed by 3-isopropylmalate/(R)-2-methylmalate dehydratase large subunit: leuC; 3-isopropylmalate/(R)-2-methylmalate dehydratase small subunit: leuD.
Step 4: D-erythro-3-Methylmalate => 2-Oxobutanoate. 2-Oxobutanoate + CO2 + NADH + H+ <=> D-erythro-3-Methylmalate + NAD+ (R00994, EC 1.1.1.85). Catalysed by 3-isopropylmalate dehydrogenase: CP976_30490.

Further reactions
* 2-Oxoglutarate <=> L-Glutamate. L-Alanine + 2-Oxoglutarate <=> Pyruvate + L-Glutamate (R00258, EC 2.6.1.2). Catalysed by alanine-synthesizing transaminase: CP976_27560, CP976_34730.
* Links 2-Oxoglutarate + L-Phenylalanine and L-Glutamate + Phenylpyruvate. L-Phenylalanine + 2-Oxoglutarate <=> Phenylpyruvate + L-Glutamate (R00694, EC 2.6.1.1). Catalysed by aspartate aminotransferase: CP976_25890.
* Links 2-Oxoglutarate + L-Tyrosine and L-Glutamate + 3-(4-Hydroxyphenyl)pyruvate. L-Tyrosine + 2-Oxoglutarate <=> 3-(4-Hydroxyphenyl)pyruvate + L-Glutamate (R00734, EC 2.6.1.1). Catalysed by aspartate aminotransferase: CP976_25890.
* 2-Oxoglutarate => Succinyl-CoA. 2 Reduced ferredoxin + Succinyl-CoA + CO2 + 2 H+ <=> 2 Oxidized ferredoxin + 2-Oxoglutarate + CoA (R01197, EC 1.2.7.11, 1.2.7.3). Catalysed by 2-oxoglutarate/2-oxoacid ferredoxin oxidoreductase subunit alpha: CP976_25735; 2-oxoglutarate/2-oxoacid ferredoxin oxidoreductase subunit beta: CP976_25730.
* 2-Oxoglutarate => Succinyl-CoA. 2-Oxoglutarate + CoA + NAD+ <=> Succinyl-CoA + CO2 + NADH + H+ (R08549, EC 1.2.1.105). Catalysed by dihydrolipoyl dehydrogenase: lpdA (CP976_12605); multifunctional 2-oxoglutarate metabolism enzyme: CP976_29020.
* 2-Oxoadipate => Glutaryl-CoA. 2-Oxoadipate + CoA + NAD+ <=> Glutaryl-CoA + CO2 + NADH + H+ (R01933, EC 1.2.1.-). Catalysed by dihydrolipoyl dehydrogenase: lpdA.
* 2-Oxoadipate <=> L-2-Aminoadipate. L-2-Aminoadipate + 2-Oxoglutarate <=> 2-Oxoadipate + L-Glutamate (R01939, EC 2.6.1.39). Catalysed by 2-aminoadipate transaminase: CP976_24835.
* Pyruvate => Acetyl-CoA. Pyruvate + CoA + NAD+ <=> Acetyl-CoA + CO2 + NADH + H+ (R00209, EC 1.2.1.104). Catalysed by pyruvate dehydrogenase E1 component: aceE (CP976_12620), aceE (CP976_13875); dihydrolipoyl dehydrogenase: lpdA; pyruvate dehydrogenase E2 component (dihydrolipoyllysine-residue acetyltransferase): CP976_03830, sucB (CP976_12610).
* Pyruvate => Acetyl-CoA. 2 Reduced ferredoxin + Acetyl-CoA + CO2 + 2 H+ <=> 2 Oxidized ferredoxin + Pyruvate + CoA (R01196, EC 1.2.7.11). Catalysed by 2-oxoglutarate/2-oxoacid ferredoxin oxidoreductase subunit alpha: CP976_25735; 2-oxoglutarate/2-oxoacid ferredoxin oxidoreductase subunit beta: CP976_25730.
* 3-Methyl-2-oxobutanoic acid => 2-Methylpropanoyl-CoA. 3-Methyl-2-oxobutanoic acid + CoA + NAD+ <=> 2-Methylpropanoyl-CoA + CO2 + NADH + H+ (R01210, EC 1.2.1.25). Catalysed by 2-oxoisovalerate dehydrogenase E1 component subunit alpha: pdhA (CP976_22280), pdhA (CP976_22345); 2-oxoisovalerate dehydrogenase E1 component subunit beta: CP976_22285, CP976_22350; dihydrolipoyl dehydrogenase: lpdA; 2-oxoisovalerate dehydrogenase E2 component (dihydrolipoyl transacylase): CP976_22290, CP976_22355.
* 2-Oxobutanoate <=> (S)-2-Aminobutanoate. (S)-2-Aminobutanoate + 2-Oxoglutarate <=> 2-Oxobutanoate + L-Glutamate (R10991, EC 2.6.1.42). Catalysed by branched-chain amino acid aminotransferase: CP976_08730, CP976_30495.
* (S)-3-Methyl-2-oxopentanoic acid => (S)-2-Methylbutanoyl-CoA. (S)-3-Methyl-2-oxopentanoic acid + CoA + NAD+ <=> (S)-2-Methylbutanoyl-CoA + CO2 + NADH + H+ (R03171, EC 1.2.1.25). Catalysed by 2-oxoisovalerate dehydrogenase E1 component subunit alpha: pdhA; 2-oxoisovalerate dehydrogenase E1 component subunit beta: CP976_22285, CP976_22350; dihydrolipoyl dehydrogenase: lpdA; 2-oxoisovalerate dehydrogenase E2 component (dihydrolipoyl transacylase): CP976_22290, CP976_22355.
* Oxaloacetate <=> L-Aspartate. L-Aspartate + 2-Oxoglutarate <=> Oxaloacetate + L-Glutamate (R00355, EC 2.6.1.1). Catalysed by aspartate aminotransferase: CP976_25890.
* alpha-Isopropylmalate => (2R,3S)-3-Isopropylmalate. (2R,3S)-3-Isopropylmalate <=> alpha-Isopropylmalate (R10170, EC 4.2.1.33). Catalysed by 3-isopropylmalate/(R)-2-methylmalate dehydratase large subunit: leuC; 3-isopropylmalate/(R)-2-methylmalate dehydratase small subunit: leuD.
* (2R,3S)-3-Isopropylmalate => 4-Methyl-2-oxopentanoate. (2R,3S)-3-Isopropylmalate + NAD+ <=> 4-Methyl-2-oxopentanoate + CO2 + NADH + H+ (R10052, EC 1.1.1.85). Catalysed by 3-isopropylmalate dehydrogenase: CP976_30490.
* 4-Methyl-2-oxopentanoate <=> L-Leucine. L-Leucine + 2-Oxoglutarate <=> 4-Methyl-2-oxopentanoate + L-Glutamate (R01090, EC 2.6.1.42). Catalysed by branched-chain amino acid aminotransferase: CP976_08730, CP976_30495.
* 4-Methyl-2-oxopentanoate => 3-Methylbutanoyl-CoA. 4-Methyl-2-oxopentanoate + CoA + NAD+ <=> 3-Methylbutanoyl-CoA + CO2 + NADH + H+ (R01651, EC 1.2.1.25). Catalysed by 2-oxoisovalerate dehydrogenase E1 component subunit alpha: pdhA; 2-oxoisovalerate dehydrogenase E1 component subunit beta: CP976_22285, CP976_22350; dihydrolipoyl dehydrogenase: lpdA; 2-oxoisovalerate dehydrogenase E2 component (dihydrolipoyl transacylase): CP976_22290, CP976_22355.
* L-Alanine <=> Pyruvate. L-Alanine + Glyoxylate <=> Pyruvate + Glycine (R00369, EC 2.6.1.-). Catalysed by 2-aminoadipate transaminase: CP976_24835.
* 2-(2'-Methylthio)ethylmalic acid <=> 3-(2'-Methylthio)ethylmalic acid (R08620, EC 4.2.1.170). Catalysed by 3-isopropylmalate/(R)-2-methylmalate dehydratase large subunit: leuC.
* Links 2-Oxo-5-methylthiopentanoic acid and Homomethionine. 2-Oxo-5-methylthiopentanoic acid + L-Amino acid <=> Homomethionine + 2-Oxo acid (R08622, EC 2.6.1.-). Catalysed by branched-chain amino acid aminotransferase: CP976_08730, CP976_30495.
* 2-(3'-Methylthio)propylmalic acid <=> 3-(3'-Methylthio)propylmalic acid (R08624, EC 4.2.1.170). Catalysed by 3-isopropylmalate/(R)-2-methylmalate dehydratase large subunit: leuC.
* Links 2-Oxo-6-methylthiohexanoic acid and Dihomomethionine. 2-Oxo-6-methylthiohexanoic acid + L-Amino acid <=> Dihomomethionine + 2-Oxo acid (R08626, EC 2.6.1.-). Catalysed by branched-chain amino acid aminotransferase: CP976_08730, CP976_30495.
* 2-(4'-Methylthio)butylmalic acid <=> 3-(4'-Methylthio)butylmalic acid (R08628, EC 4.2.1.170). Catalysed by 3-isopropylmalate/(R)-2-methylmalate dehydratase large subunit: leuC.
* 2-(5'-Methylthio)pentylmalic acid <=> 3-(5'-Methylthio)pentylmalic acid (R08634, EC 4.2.1.170). Catalysed by 3-isopropylmalate/(R)-2-methylmalate dehydratase large subunit: leuC.
* 2-(6'-Methylthio)hexylmalic acid <=> 3-(6'-Methylthio)hexylmalic acid (R08641, EC 4.2.1.170). Catalysed by 3-isopropylmalate/(R)-2-methylmalate dehydratase large subunit: leuC.
* 2-(7'-Methylthio)heptylmalic acid <=> 3-(7'-Methylthio)heptylmalic acid (R08645, EC 4.2.1.170). Catalysed by 3-isopropylmalate/(R)-2-methylmalate dehydratase large subunit: leuC.

The pathway described above: 2-Oxocarboxylic acid metabolism - Streptomyces coeruleorubidus
KEGG pathway scoe01210
Class: Pathway map

2-Oxocarboxylic acids, also called 2-oxo acids and alpha-keto acids, are the most elementary set of metabolites that includes pyruvate (2-oxopropanoate), 2-oxobutanoate, oxaloacetate (2-oxosuccinate) and 2-oxoglutarate. This diagram illustrates the architecture of chain extension and modification reaction modules for 2-oxocarboxylic acids. The chain extension module RM001 is a tricarboxylic pathway where acetyl-CoA derived carbon is used to extend the chain length by one. The chain modification modules RM002 (including RM032) and RM033, together with a reductive amination step (RC00006 or RC00036), generate basic and branched-chain amino acids, respectively. The modification module RM030 is used in the biosynthesis of glucosinolates, a class of plant secondary metabolites, for conversion to oxime followed by addition of thio-glucose moiety. Furthermore, the chain extension from 2-oxoadipate to 2-oxosuberate is followed by coenzyme B biosynthesis in methonogenic archaea.

Modules complete in this genome
* Valine/isoleucine biosynthesis, pyruvate => valine / 2-oxobutanoate => isoleucine (M00019)
* Ornithine biosynthesis, glutamate => ornithine (M00028)
* Ectoine biosynthesis, aspartate => ectoine (M00033)
* Citrate cycle, first carbon oxidation, oxaloacetate => 2-oxoglutarate (M00010)
* Citrate cycle, second carbon oxidation, 2-oxoglutarate => oxaloacetate (M00011)
* Leucine biosynthesis, 2-oxoisovalerate => 2-oxoisocaproate (M00432)
* Pyruvate oxidation, pyruvate => acetyl-CoA (M00307)
